Pathway: Fatty acid metabolism - Pseudomonas vanderleydeniana
KEGG pathway pvw01212
Organism: Pseudomonas vanderleydeniana (Prokaryotes > Bacteria > other Gammaproteobacteria > Pseudomonas)
Projected from a reference pathway through KEGG orthologs, so not all of it need apply to this organism.
Class: Pathway map

Fatty acid biosynthesis, elongation (module M00083, complete in this genome):
1) Acetyl-[acyl-carrier protein] + Malonyl-[acyl-carrier protein] => Acetoacetyl-[acp]. Acetyl-[acyl-carrier protein] + Malonyl-[acyl-carrier protein] <=> Acetoacetyl-[acp] + CO2 + Acyl-carrier protein (R04355, EC 2.3.1.179, 2.3.1.41). Catalysed by 3-oxoacyl-[acyl-carrier-protein] synthase I: HU752_003170, fabB (HU752_025230); 3-oxoacyl-[acyl-carrier-protein] synthase II: HU752_003155, fabF (HU752_019005), fabF (HU752_024505).
2) Acetoacetyl-[acp] => (3R)-3-Hydroxybutanoyl-[acyl-carrier protein]. (3R)-3-Hydroxybutanoyl-[acyl-carrier protein] + NADP+ <=> Acetoacetyl-[acp] + NADPH + H+ (R04533, EC 1.1.1.100). Catalysed by 3-oxoacyl-[acyl-carrier protein] reductase: HU752_002090, HU752_003160, HU752_004205, HU752_011610, HU752_017295, HU752_020645, HU752_022180, HU752_024145, fabG (HU752_024515).
3) (3R)-3-Hydroxybutanoyl-[acyl-carrier protein] => But-2-enoyl-[acyl-carrier protein]. (3R)-3-Hydroxybutanoyl-[acyl-carrier protein] <=> But-2-enoyl-[acyl-carrier protein] + H2O (R04428, EC 4.2.1.59). Catalysed by 3-hydroxyacyl-[acyl-carrier protein] dehydratase / trans-2-decenoyl-[acyl-carrier protein] isomerase: fabA (HU752_025225); 3-hydroxyacyl-[acyl-carrier-protein] dehydratase: fabZ (HU752_006975).
4) But-2-enoyl-[acyl-carrier protein] => Butyryl-[acp]. Butyryl-[acp] + NAD+ <=> But-2-enoyl-[acyl-carrier protein] + NADH + H+ (R04429, EC 1.3.1.9). Catalysed by enoyl-[acyl-carrier protein] reductase / trans-2-enoyl-CoA reductase (NAD+): HU752_018595.
5) Butyryl-[acp] + Malonyl-[acyl-carrier protein] => 3-Oxohexanoyl-[acp]. Butyryl-[acp] + Malonyl-[acyl-carrier protein] <=> 3-Oxohexanoyl-[acp] + CO2 + Acyl-carrier protein (R04952, EC 2.3.1.179, 2.3.1.41). Catalysed by 3-oxoacyl-[acyl-carrier-protein] synthase I: HU752_003170, fabB; 3-oxoacyl-[acyl-carrier-protein] synthase II: HU752_003155, fabF.
6) 3-Oxohexanoyl-[acp] => (3R)-3-Hydroxyhexanoyl-[acyl-carrier protein]. (3R)-3-Hydroxyhexanoyl-[acyl-carrier protein] + NADP+ <=> 3-Oxohexanoyl-[acp] + NADPH + H+ (R04953, EC 1.1.1.100). Catalysed by 3-oxoacyl-[acyl-carrier protein] reductase: HU752_002090, HU752_003160, HU752_004205, HU752_011610, HU752_017295, HU752_020645, HU752_022180, HU752_024145, fabG.
7) (3R)-3-Hydroxyhexanoyl-[acyl-carrier protein] => trans-Hex-2-enoyl-[acp]. (3R)-3-Hydroxyhexanoyl-[acyl-carrier protein] <=> trans-Hex-2-enoyl-[acp] + H2O (R04954, EC 4.2.1.59). Catalysed by 3-hydroxyacyl-[acyl-carrier protein] dehydratase / trans-2-decenoyl-[acyl-carrier protein] isomerase: fabA; 3-hydroxyacyl-[acyl-carrier-protein] dehydratase: fabZ.
8) trans-Hex-2-enoyl-[acp] => Hexanoyl-[acp]. Hexanoyl-[acp] + NAD+ <=> trans-Hex-2-enoyl-[acp] + NADH + H+ (R04955, EC 1.3.1.9). Catalysed by enoyl-[acyl-carrier protein] reductase / trans-2-enoyl-CoA reductase (NAD+): HU752_018595.
9) Hexanoyl-[acp] + Malonyl-[acyl-carrier protein] => 3-Oxooctanoyl-[acp]. Hexanoyl-[acp] + Malonyl-[acyl-carrier protein] <=> 3-Oxooctanoyl-[acp] + CO2 + Acyl-carrier protein (R04957, EC 2.3.1.179, 2.3.1.41). Catalysed by 3-oxoacyl-[acyl-carrier-protein] synthase I: HU752_003170, fabB; 3-oxoacyl-[acyl-carrier-protein] synthase II: HU752_003155, fabF.
10) 3-Oxooctanoyl-[acp] => (3R)-3-Hydroxyoctanoyl-[acyl-carrier protein]. (3R)-3-Hydroxyoctanoyl-[acyl-carrier protein] + NADP+ <=> 3-Oxooctanoyl-[acp] + NADPH + H+ (R04536, EC 1.1.1.100). Catalysed by 3-oxoacyl-[acyl-carrier protein] reductase: HU752_002090, HU752_003160, HU752_004205, HU752_011610, HU752_017295, HU752_020645, HU752_022180, HU752_024145, fabG.
11) (3R)-3-Hydroxyoctanoyl-[acyl-carrier protein] => trans-Oct-2-enoyl-[acp]. (3R)-3-Hydroxyoctanoyl-[acyl-carrier protein] <=> trans-Oct-2-enoyl-[acp] + H2O (R04537, EC 4.2.1.59). Catalysed by 3-hydroxyacyl-[acyl-carrier protein] dehydratase / trans-2-decenoyl-[acyl-carrier protein] isomerase: fabA; 3-hydroxyacyl-[acyl-carrier-protein] dehydratase: fabZ.
12) trans-Oct-2-enoyl-[acp] => Octanoyl-[acp]. Octanoyl-[acp] + NAD+ <=> trans-Oct-2-enoyl-[acp] + NADH + H+ (R04958, EC 1.3.1.9). Catalysed by enoyl-[acyl-carrier protein] reductase / trans-2-enoyl-CoA reductase (NAD+): HU752_018595.
13) Octanoyl-[acp] + Malonyl-[acyl-carrier protein] => 3-Oxodecanoyl-[acp]. Octanoyl-[acp] + Malonyl-[acyl-carrier protein] <=> 3-Oxodecanoyl-[acp] + CO2 + Acyl-carrier protein (R04960, EC 2.3.1.179, 2.3.1.41). Catalysed by 3-oxoacyl-[acyl-carrier-protein] synthase I: HU752_003170, fabB; 3-oxoacyl-[acyl-carrier-protein] synthase II: HU752_003155, fabF.
14) 3-Oxodecanoyl-[acp] => (3R)-3-Hydroxydecanoyl-[acyl-carrier protein]. (3R)-3-Hydroxydecanoyl-[acyl-carrier protein] + NADP+ <=> 3-Oxodecanoyl-[acp] + NADPH (R04534, EC 1.1.1.100). Catalysed by 3-oxoacyl-[acyl-carrier protein] reductase: HU752_002090, HU752_003160, HU752_004205, HU752_011610, HU752_017295, HU752_020645, HU752_022180, HU752_024145, fabG.
15) (3R)-3-Hydroxydecanoyl-[acyl-carrier protein] => trans-Dec-2-enoyl-[acp]. (3R)-3-Hydroxydecanoyl-[acyl-carrier protein] <=> trans-Dec-2-enoyl-[acp] + H2O (R04535, EC 4.2.1.59). Catalysed by 3-hydroxyacyl-[acyl-carrier protein] dehydratase / trans-2-decenoyl-[acyl-carrier protein] isomerase: fabA; 3-hydroxyacyl-[acyl-carrier-protein] dehydratase: fabZ.
16) trans-Dec-2-enoyl-[acp] => Decanoyl-[acp]. Decanoyl-[acp] + NAD+ <=> trans-Dec-2-enoyl-[acp] + NADH + H+ (R04961, EC 1.3.1.9). Catalysed by enoyl-[acyl-carrier protein] reductase / trans-2-enoyl-CoA reductase (NAD+): HU752_018595.
17) Decanoyl-[acp] + Malonyl-[acyl-carrier protein] => 3-Oxododecanoyl-[acp]. Decanoyl-[acp] + Malonyl-[acyl-carrier protein] <=> 3-Oxododecanoyl-[acp] + CO2 + Acyl-carrier protein (R04963, EC 2.3.1.179, 2.3.1.41). Catalysed by 3-oxoacyl-[acyl-carrier-protein] synthase I: HU752_003170, fabB; 3-oxoacyl-[acyl-carrier-protein] synthase II: HU752_003155, fabF.
18) 3-Oxododecanoyl-[acp] => (3R)-3-Hydroxydodecanoyl-[acyl-carrier protein]. (3R)-3-Hydroxydodecanoyl-[acyl-carrier protein] + NADP+ <=> 3-Oxododecanoyl-[acp] + NADPH + H+ (R04964, EC 1.1.1.100). Catalysed by 3-oxoacyl-[acyl-carrier protein] reductase: HU752_002090, HU752_003160, HU752_004205, HU752_011610, HU752_017295, HU752_020645, HU752_022180, HU752_024145, fabG.
19) (3R)-3-Hydroxydodecanoyl-[acyl-carrier protein] => trans-Dodec-2-enoyl-[acp]. (3R)-3-Hydroxydodecanoyl-[acyl-carrier protein] <=> trans-Dodec-2-enoyl-[acp] + H2O (R04965, EC 4.2.1.59). Catalysed by 3-hydroxyacyl-[acyl-carrier protein] dehydratase / trans-2-decenoyl-[acyl-carrier protein] isomerase: fabA; 3-hydroxyacyl-[acyl-carrier-protein] dehydratase: fabZ.
20) trans-Dodec-2-enoyl-[acp] => Dodecanoyl-[acyl-carrier protein]. Dodecanoyl-[acyl-carrier protein] + NAD+ <=> trans-Dodec-2-enoyl-[acp] + NADH + H+ (R04724, EC 1.3.1.9). Catalysed by enoyl-[acyl-carrier protein] reductase / trans-2-enoyl-CoA reductase (NAD+): HU752_018595.
21) Dodecanoyl-[acyl-carrier protein] + Malonyl-[acyl-carrier protein] => 3-Oxotetradecanoyl-[acp]. Dodecanoyl-[acyl-carrier protein] + Malonyl-[acyl-carrier protein] <=> 3-Oxotetradecanoyl-[acp] + CO2 + Acyl-carrier protein (R04726, EC 2.3.1.179, 2.3.1.41). Catalysed by 3-oxoacyl-[acyl-carrier-protein] synthase I: HU752_003170, fabB; 3-oxoacyl-[acyl-carrier-protein] synthase II: HU752_003155, fabF.
22) 3-Oxotetradecanoyl-[acp] => (3R)-3-Hydroxytetradecanoyl-[acyl-carrier protein]. (3R)-3-Hydroxytetradecanoyl-[acyl-carrier protein] + NADP+ <=> 3-Oxotetradecanoyl-[acp] + NADPH + H+ (R04566, EC 1.1.1.100). Catalysed by 3-oxoacyl-[acyl-carrier protein] reductase: HU752_002090, HU752_003160, HU752_004205, HU752_011610, HU752_017295, HU752_020645, HU752_022180, HU752_024145, fabG.
23) (3R)-3-Hydroxytetradecanoyl-[acyl-carrier protein] => trans-Tetradec-2-enoyl-[acp]. (3R)-3-Hydroxytetradecanoyl-[acyl-carrier protein] <=> trans-Tetradec-2-enoyl-[acp] + H2O (R04568, EC 4.2.1.59). Catalysed by 3-hydroxyacyl-[acyl-carrier protein] dehydratase / trans-2-decenoyl-[acyl-carrier protein] isomerase: fabA; 3-hydroxyacyl-[acyl-carrier-protein] dehydratase: fabZ.
24) trans-Tetradec-2-enoyl-[acp] => Tetradecanoyl-[acp]. Tetradecanoyl-[acp] + NAD+ <=> trans-Tetradec-2-enoyl-[acp] + NADH + H+ (R04966, EC 1.3.1.9). Catalysed by enoyl-[acyl-carrier protein] reductase / trans-2-enoyl-CoA reductase (NAD+): HU752_018595.
25) Tetradecanoyl-[acp] + Malonyl-[acyl-carrier protein] => 3-Oxohexadecanoyl-[acp]. Tetradecanoyl-[acp] + Malonyl-[acyl-carrier protein] <=> 3-Oxohexadecanoyl-[acp] + CO2 + Acyl-carrier protein (R04968, EC 2.3.1.179, 2.3.1.41). Catalysed by 3-oxoacyl-[acyl-carrier-protein] synthase I: HU752_003170, fabB; 3-oxoacyl-[acyl-carrier-protein] synthase II: HU752_003155, fabF.
26) 3-Oxohexadecanoyl-[acp] => (3R)-3-Hydroxypalmitoyl-[acyl-carrier protein]. (3R)-3-Hydroxypalmitoyl-[acyl-carrier protein] + NADP+ <=> 3-Oxohexadecanoyl-[acp] + NADPH + H+ (R04543, EC 1.1.1.100). Catalysed by 3-oxoacyl-[acyl-carrier protein] reductase: HU752_002090, HU752_003160, HU752_004205, HU752_011610, HU752_017295, HU752_020645, HU752_022180, HU752_024145, fabG.
27) (3R)-3-Hydroxypalmitoyl-[acyl-carrier protein] => trans-Hexadec-2-enoyl-[acp]. (3R)-3-Hydroxypalmitoyl-[acyl-carrier protein] <=> trans-Hexadec-2-enoyl-[acp] + H2O (R04544, EC 4.2.1.59). Catalysed by 3-hydroxyacyl-[acyl-carrier protein] dehydratase / trans-2-decenoyl-[acyl-carrier protein] isomerase: fabA; 3-hydroxyacyl-[acyl-carrier-protein] dehydratase: fabZ.
28) trans-Hexadec-2-enoyl-[acp] => Hexadecanoyl-[acp]. Hexadecanoyl-[acp] + NAD+ <=> trans-Hexadec-2-enoyl-[acp] + NADH + H+ (R04969, EC 1.3.1.9). Catalysed by enoyl-[acyl-carrier protein] reductase / trans-2-enoyl-CoA reductase (NAD+): HU752_018595.

beta-Oxidation (module M00087, complete in this genome):
1) Palmitoyl-CoA => trans-Hexadec-2-enoyl-CoA. Palmitoyl-CoA + FAD <=> trans-Hexadec-2-enoyl-CoA + FADH2 (R01279, EC 1.3.8.7, 1.3.99.-). Catalysed by acyl-CoA dehydrogenase: HU752_013270, HU752_018370, HU752_023205, HU752_023875; acyl-CoA dehydrogenase: HU752_017300, HU752_024635.
2) trans-Hexadec-2-enoyl-CoA <=> (S)-3-Hydroxyhexadecanoyl-CoA. (S)-3-Hydroxyhexadecanoyl-CoA <=> trans-Hexadec-2-enoyl-CoA + H2O (R04738, EC 4.2.1.17). Catalysed by enoyl-CoA hydratase: HU752_014250; 3-hydroxyacyl-CoA dehydrogenase / enoyl-CoA hydratase / 3-hydroxybutyryl-CoA epimerase: HU752_024245; 3-hydroxyacyl-CoA dehydrogenase / enoyl-CoA hydratase / 3-hydroxybutyryl-CoA epimerase / enoyl-CoA isomerase: fadB (HU752_010185).
3) (S)-3-Hydroxyhexadecanoyl-CoA <=> 3-Oxopalmitoyl-CoA. (S)-3-Hydroxyhexadecanoyl-CoA + NAD+ <=> 3-Oxopalmitoyl-CoA + NADH + H+ (R04737, EC 1.1.1.35). Catalysed by 3-hydroxyacyl-CoA dehydrogenase / enoyl-CoA hydratase / 3-hydroxybutyryl-CoA epimerase: HU752_024245; 3-hydroxyacyl-CoA dehydrogenase / enoyl-CoA hydratase / 3-hydroxybutyryl-CoA epimerase / enoyl-CoA isomerase: fadB.
4) 3-Oxopalmitoyl-CoA <=> Tetradecanoyl-CoA + Acetyl-CoA. Tetradecanoyl-CoA + Acetyl-CoA <=> CoA + 3-Oxopalmitoyl-CoA (R03991, EC 2.3.1.16). Catalysed by acetyl-CoA acyltransferase: HU752_009655, fadA (HU752_010190).
5) Tetradecanoyl-CoA => trans-Tetradec-2-enoyl-CoA. Tetradecanoyl-CoA + FAD <=> trans-Tetradec-2-enoyl-CoA + FADH2 (R03990, EC 1.3.8.7, 1.3.99.-). Catalysed by acyl-CoA dehydrogenase: HU752_013270, HU752_018370, HU752_023205, HU752_023875; acyl-CoA dehydrogenase: HU752_017300, HU752_024635.
6) trans-Tetradec-2-enoyl-CoA <=> (S)-3-Hydroxytetradecanoyl-CoA. (S)-3-Hydroxytetradecanoyl-CoA <=> trans-Tetradec-2-enoyl-CoA + H2O (R04740, EC 4.2.1.17). Catalysed by enoyl-CoA hydratase: HU752_014250; 3-hydroxyacyl-CoA dehydrogenase / enoyl-CoA hydratase / 3-hydroxybutyryl-CoA epimerase: HU752_024245; 3-hydroxyacyl-CoA dehydrogenase / enoyl-CoA hydratase / 3-hydroxybutyryl-CoA epimerase / enoyl-CoA isomerase: fadB.
7) (S)-3-Hydroxytetradecanoyl-CoA <=> 3-Oxotetradecanoyl-CoA. (S)-3-Hydroxytetradecanoyl-CoA + NAD+ <=> 3-Oxotetradecanoyl-CoA + NADH (R04739, EC 1.1.1.35). Catalysed by 3-hydroxyacyl-CoA dehydrogenase / enoyl-CoA hydratase / 3-hydroxybutyryl-CoA epimerase: HU752_024245; 3-hydroxyacyl-CoA dehydrogenase / enoyl-CoA hydratase / 3-hydroxybutyryl-CoA epimerase / enoyl-CoA isomerase: fadB.
8) 3-Oxotetradecanoyl-CoA <=> Lauroyl-CoA + Acetyl-CoA. Lauroyl-CoA + Acetyl-CoA <=> CoA + 3-Oxotetradecanoyl-CoA (R03858, EC 2.3.1.16). Catalysed by acetyl-CoA acyltransferase: HU752_009655, fadA.
9) Lauroyl-CoA => 2-trans-Dodecenoyl-CoA. Lauroyl-CoA + FAD <=> 2-trans-Dodecenoyl-CoA + FADH2 (R03857, EC 1.3.8.7, 1.3.99.-). Catalysed by acyl-CoA dehydrogenase: HU752_013270, HU752_018370, HU752_023205, HU752_023875; acyl-CoA dehydrogenase: HU752_017300, HU752_024635.
10) 2-trans-Dodecenoyl-CoA <=> (S)-3-Hydroxydodecanoyl-CoA. (S)-3-Hydroxydodecanoyl-CoA <=> 2-trans-Dodecenoyl-CoA + H2O (R04170, EC 4.2.1.17). Catalysed by enoyl-CoA hydratase: HU752_014250; 3-hydroxyacyl-CoA dehydrogenase / enoyl-CoA hydratase / 3-hydroxybutyryl-CoA epimerase: HU752_024245; 3-hydroxyacyl-CoA dehydrogenase / enoyl-CoA hydratase / 3-hydroxybutyryl-CoA epimerase / enoyl-CoA isomerase: fadB.
11) (S)-3-Hydroxydodecanoyl-CoA <=> 3-Oxododecanoyl-CoA. (S)-3-Hydroxydodecanoyl-CoA + NAD+ <=> 3-Oxododecanoyl-CoA + NADH + H+ (R04741, EC 1.1.1.35). Catalysed by 3-hydroxyacyl-CoA dehydrogenase / enoyl-CoA hydratase / 3-hydroxybutyryl-CoA epimerase: HU752_024245; 3-hydroxyacyl-CoA dehydrogenase / enoyl-CoA hydratase / 3-hydroxybutyryl-CoA epimerase / enoyl-CoA isomerase: fadB.
12) 3-Oxododecanoyl-CoA <=> Decanoyl-CoA + Acetyl-CoA. Decanoyl-CoA + Acetyl-CoA <=> CoA + 3-Oxododecanoyl-CoA (R04742, EC 2.3.1.16). Catalysed by acetyl-CoA acyltransferase: HU752_009655, fadA.
13) Decanoyl-CoA => trans-Dec-2-enoyl-CoA. Decanoyl-CoA + FAD <=> trans-Dec-2-enoyl-CoA + FADH2 (R04754, EC 1.3.8.7, 1.3.99.-). Catalysed by acyl-CoA dehydrogenase: HU752_013270, HU752_018370, HU752_023205, HU752_023875; acyl-CoA dehydrogenase: HU752_017300, HU752_024635.
14) trans-Dec-2-enoyl-CoA <=> (S)-Hydroxydecanoyl-CoA. (S)-Hydroxydecanoyl-CoA <=> trans-Dec-2-enoyl-CoA + H2O (R04744, EC 4.2.1.17). Catalysed by enoyl-CoA hydratase: HU752_014250; 3-hydroxyacyl-CoA dehydrogenase / enoyl-CoA hydratase / 3-hydroxybutyryl-CoA epimerase: HU752_024245; 3-hydroxyacyl-CoA dehydrogenase / enoyl-CoA hydratase / 3-hydroxybutyryl-CoA epimerase / enoyl-CoA isomerase: fadB.
15) (S)-Hydroxydecanoyl-CoA <=> 3-Oxodecanoyl-CoA. Reaction R04743. No gene is listed for this step.
16) 3-Oxodecanoyl-CoA <=> Octanoyl-CoA + Acetyl-CoA. Octanoyl-CoA + Acetyl-CoA <=> CoA + 3-Oxodecanoyl-CoA (R03778, EC 2.3.1.16). Catalysed by acetyl-CoA acyltransferase: HU752_009655, fadA.
17) Octanoyl-CoA => trans-Oct-2-enoyl-CoA. Octanoyl-CoA + FAD <=> trans-Oct-2-enoyl-CoA + FADH2 (R03777, EC 1.3.8.7, 1.3.99.-). Catalysed by acyl-CoA dehydrogenase: HU752_013270, HU752_018370, HU752_023205, HU752_023875; acyl-CoA dehydrogenase: HU752_017300, HU752_024635.
18) trans-Oct-2-enoyl-CoA <=> (S)-3-Hydroxyoctanoyl-CoA. (S)-3-Hydroxyoctanoyl-CoA <=> trans-Oct-2-enoyl-CoA + H2O (R04746, EC 4.2.1.17). Catalysed by enoyl-CoA hydratase: HU752_014250; 3-hydroxyacyl-CoA dehydrogenase / enoyl-CoA hydratase / 3-hydroxybutyryl-CoA epimerase: HU752_024245; 3-hydroxyacyl-CoA dehydrogenase / enoyl-CoA hydratase / 3-hydroxybutyryl-CoA epimerase / enoyl-CoA isomerase: fadB.
19) (S)-3-Hydroxyoctanoyl-CoA <=> 3-Oxooctanoyl-CoA. (S)-3-Hydroxyoctanoyl-CoA + NAD+ <=> 3-Oxooctanoyl-CoA + NADH + H+ (R04745, EC 1.1.1.35). Catalysed by 3-hydroxyacyl-CoA dehydrogenase / enoyl-CoA hydratase / 3-hydroxybutyryl-CoA epimerase: HU752_024245; 3-hydroxyacyl-CoA dehydrogenase / enoyl-CoA hydratase / 3-hydroxybutyryl-CoA epimerase / enoyl-CoA isomerase: fadB.
20) 3-Oxooctanoyl-CoA <=> Hexanoyl-CoA + Acetyl-CoA. Hexanoyl-CoA + Acetyl-CoA <=> CoA + 3-Oxooctanoyl-CoA (R04747, EC 2.3.1.16). Catalysed by acetyl-CoA acyltransferase: HU752_009655, fadA.
21) Hexanoyl-CoA => trans-Hex-2-enoyl-CoA. Hexanoyl-CoA + FAD <=> trans-Hex-2-enoyl-CoA + FADH2 (R04751, EC 1.3.8.1, 1.3.8.7, 1.3.99.-). Catalysed by butyryl-CoA dehydrogenase: HU752_014245; acyl-CoA dehydrogenase: HU752_013270, HU752_018370, HU752_023205, HU752_023875; acyl-CoA dehydrogenase: HU752_017300, HU752_024635.
22) trans-Hex-2-enoyl-CoA <=> (S)-Hydroxyhexanoyl-CoA. (S)-Hydroxyhexanoyl-CoA <=> trans-Hex-2-enoyl-CoA + H2O (R04749, EC 4.2.1.17). Catalysed by enoyl-CoA hydratase: HU752_014250; 3-hydroxyacyl-CoA dehydrogenase / enoyl-CoA hydratase / 3-hydroxybutyryl-CoA epimerase: HU752_024245; 3-hydroxyacyl-CoA dehydrogenase / enoyl-CoA hydratase / 3-hydroxybutyryl-CoA epimerase / enoyl-CoA isomerase: fadB.
23) (S)-Hydroxyhexanoyl-CoA <=> 3-Oxohexanoyl-CoA. (S)-Hydroxyhexanoyl-CoA + NAD+ <=> 3-Oxohexanoyl-CoA + NADH + H+ (R04748, EC 1.1.1.35). Catalysed by 3-hydroxyacyl-CoA dehydrogenase / enoyl-CoA hydratase / 3-hydroxybutyryl-CoA epimerase: HU752_024245; 3-hydroxyacyl-CoA dehydrogenase / enoyl-CoA hydratase / 3-hydroxybutyryl-CoA epimerase / enoyl-CoA isomerase: fadB.
24) 3-Oxohexanoyl-CoA <=> Butanoyl-CoA + Acetyl-CoA. Acetyl-CoA + Butanoyl-CoA <=> CoA + 3-Oxohexanoyl-CoA (R01177, EC 2.3.1.16, 2.3.1.9). Catalysed by acetyl-CoA C-acetyltransferase: HU752_004210, HU752_014240, HU752_014280, HU752_014335, HU752_017285, HU752_024250; acetyl-CoA acyltransferase: HU752_009655, fadA.
25) Butanoyl-CoA <=> Crotonoyl-CoA. Butanoyl-CoA + FAD <=> FADH2 + Crotonoyl-CoA (R01175, EC 1.3.8.1, 1.3.8.7, 1.3.99.-). Catalysed by butyryl-CoA dehydrogenase: HU752_014245; acyl-CoA dehydrogenase: HU752_013270, HU752_018370, HU752_023205, HU752_023875; acyl-CoA dehydrogenase: HU752_017300, HU752_024635.
26) Crotonoyl-CoA <=> (S)-3-Hydroxybutanoyl-CoA. (S)-3-Hydroxybutanoyl-CoA <=> Crotonoyl-CoA + H2O (R03026, EC 4.2.1.17). Catalysed by enoyl-CoA hydratase: HU752_014250; 3-hydroxyacyl-CoA dehydrogenase / enoyl-CoA hydratase / 3-hydroxybutyryl-CoA epimerase: HU752_024245; 3-hydroxyacyl-CoA dehydrogenase / enoyl-CoA hydratase / 3-hydroxybutyryl-CoA epimerase / enoyl-CoA isomerase: fadB.
27) (S)-3-Hydroxybutanoyl-CoA <=> Acetoacetyl-CoA. (S)-3-Hydroxybutanoyl-CoA + NAD+ <=> Acetoacetyl-CoA + NADH + H+ (R01975, EC 1.1.1.35). Catalysed by 3-hydroxyacyl-CoA dehydrogenase / enoyl-CoA hydratase / 3-hydroxybutyryl-CoA epimerase: HU752_024245; 3-hydroxyacyl-CoA dehydrogenase / enoyl-CoA hydratase / 3-hydroxybutyryl-CoA epimerase / enoyl-CoA isomerase: fadB.
28) Acetoacetyl-CoA <=> Acetyl-CoA. 2 Acetyl-CoA <=> CoA + Acetoacetyl-CoA (R00238, EC 2.3.1.16, 2.3.1.9). Catalysed by acetyl-CoA C-acetyltransferase: HU752_004210, HU752_014240, HU752_014280, HU752_014335, HU752_017285, HU752_024250; acetyl-CoA acyltransferase: HU752_009655, fadA.

Fatty acid biosynthesis, initiation (module M00082, complete in this genome):
1) Acetyl-CoA => Malonyl-CoA. ATP + Acetyl-CoA + HCO3- <=> ADP + Orthophosphate + Malonyl-CoA (R00742, EC 6.4.1.2). Catalysed by acetyl-CoA carboxylase, biotin carboxylase subunit: accC (HU752_004050); acetyl-CoA carboxylase carboxyl transferase subunit alpha: HU752_007000; acetyl-CoA carboxylase carboxyl transferase subunit beta: accD (HU752_010975); acetyl-CoA carboxylase biotin carboxyl carrier protein: accB (HU752_004055).
2) Malonyl-CoA => Malonyl-[acyl-carrier protein]. Malonyl-CoA + Acyl-carrier protein <=> CoA + Malonyl-[acyl-carrier protein] (R01626, EC 2.3.1.39). Catalysed by [acyl-carrier-protein] S-malonyltransferase: fabD (HU752_024520).
3) From the substrate of step 1: Acetyl-CoA => Acetyl-[acyl-carrier protein]. Reaction R01624. No gene is listed for this step.
4) Acetyl-[acyl-carrier protein] + Malonyl-[acyl-carrier protein] => Acetoacetyl-[acp]. Reaction R04355 (HU752_003170, fabB, HU752_003155, fabF), as in step 1 of module M00083.
Alternative to steps 3-4: Acetyl-CoA + Malonyl-[acyl-carrier protein] => Acetoacetyl-[acp]. Acetyl-CoA + Malonyl-[acyl-carrier protein] <=> Acetoacetyl-[acp] + CoA + CO2 (R10707, EC 2.3.1.180). Catalysed by 3-oxoacyl-[acyl-carrier-protein] synthase III: HU752_009080.

Further reactions:
Hexadecanoic acid => Palmitoyl-CoA. ATP + Hexadecanoic acid + CoA <=> AMP + Palmitoyl-CoA + Diphosphate (R01280, EC 6.2.1.3). Catalysed by long-chain-fatty-acid---CoA ligase: HU752_017280, HU752_018960, HU752_025185, fadD1 (HU752_026355), fadD2 (HU752_026360).
Hexadecanoyl-[acp] => 3-Oxostearoyl-[acp]. Hexadecanoyl-[acp] + Malonyl-[acyl-carrier protein] <=> 3-Oxostearoyl-[acp] + Acyl-carrier protein + CO2 (R07762, EC 2.3.1.179, 2.3.1.41). Catalysed by 3-oxoacyl-[acyl-carrier-protein] synthase I: HU752_003170, fabB; 3-oxoacyl-[acyl-carrier-protein] synthase II: HU752_003155, fabF.
3-Oxostearoyl-[acp] => (3R)-3-Hydroxyoctadecanoyl-[acyl-carrier protein]. 3-Oxostearoyl-[acp] + NADPH + H+ <=> (3R)-3-Hydroxyoctadecanoyl-[acyl-carrier protein] + NADP+ (R07763, EC 1.1.1.100). Catalysed by 3-oxoacyl-[acyl-carrier protein] reductase: HU752_002090, HU752_003160, HU752_004205, HU752_011610, HU752_017295, HU752_020645, HU752_022180, HU752_024145, fabG.
(3R)-3-Hydroxyoctadecanoyl-[acyl-carrier protein] => (2E)-Octadecenoyl-[acp]. (3R)-3-Hydroxyoctadecanoyl-[acyl-carrier protein] <=> (2E)-Octadecenoyl-[acp] + H2O (R07764, EC 2.3.1.-, 4.2.1.-). Catalysed by 3-hydroxyacyl-[acyl-carrier-protein] dehydratase: fabZ.
Links Stearoyl-CoA and Oleoyl-CoA. Stearoyl-CoA + 2 Ferrocytochrome b5 + Oxygen + 2 H+ <=> Oleoyl-CoA + 2 Ferricytochrome b5 + 2 H2O (R02222, EC 1.14.19.1). Catalysed by stearoyl-CoA desaturase (Delta-9 desaturase): HU752_001910.

Modules complete in this genome:
beta-Oxidation, acyl-CoA synthesis (M00086)
Fatty acid biosynthesis, initiation (M00082)
Fatty acid biosynthesis, elongation (M00083)
beta-Oxidation (M00087)
